Pathway: Metabolic pathways - Rubrobacter tropicus (part 2 of 7)
KEGG pathway rub01100
Organism: Rubrobacter tropicus (Prokaryotes > Bacteria > Actinomycetota > Rubrobacter)
Genes are placed on KEGG's reference pathway by orthology. The organism may not use every step.

[C1-unit interconversion, prokaryotes (module M00140, complete in this genome)]
(2) 5,10-Methylenetetrahydrofolate <=> 5,10-Methenyltetrahydrofolate. 5,10-Methylenetetrahydrofolate + NADP+ <=> 5,10-Methenyltetrahydrofolate + NADPH (R01220, EC 1.5.1.5). Catalysed by methylenetetrahydrofolate dehydrogenase (NADP+) / methenyltetrahydrofolate cyclohydrolase: folD (GBA63_11895).
(3) 5,10-Methenyltetrahydrofolate <=> 10-Formyltetrahydrofolate. 5,10-Methenyltetrahydrofolate + H2O <=> 10-Formyltetrahydrofolate + H+ (R01655, EC 3.5.4.9). Catalysed by methylenetetrahydrofolate dehydrogenase (NADP+) / methenyltetrahydrofolate cyclohydrolase: folD.
(4) 10-Formyltetrahydrofolate <=> Tetrahydrofolate. Tetrahydrofolate + Formate + ATP <=> ADP + Orthophosphate + 10-Formyltetrahydrofolate (R00943, EC 6.3.4.3). Catalysed by formate--tetrahydrofolate ligase: GBA63_03830.

[Betaine biosynthesis, choline => betaine (module M00555, complete in this genome)]
(1) Choline <=> Betaine aldehyde. Choline + NAD+ <=> Betaine aldehyde + NADH + H+ (R08557, EC 1.1.1.1). Catalysed by choline dehydrogenase: GBA63_03860. Alternatively: Choline + NADP+ <=> Betaine aldehyde + NADPH + H+ (R08558, EC 1.1.1.1). Catalysed by choline dehydrogenase: GBA63_03860.
(2) Betaine aldehyde <=> Betaine. Betaine aldehyde + NAD+ + H2O <=> Betaine + NADH + 2 H+ (R02565, EC 1.2.1.8). Catalysed by betaine-aldehyde dehydrogenase: GBA63_16435. Alternatively: Betaine aldehyde + NADP+ + H2O <=> Betaine + NADPH + 2 H+ (R02566, EC 1.2.1.8). Catalysed by betaine-aldehyde dehydrogenase: GBA63_16435.

[Glycine cleavage system (module M00621, complete in this genome)]
(1) Glycine + Lipoylprotein <=> [Protein]-S8-aminomethyldihydrolipoyllysine + CO2 (R03425, EC 1.4.4.2). Catalysed by glycine cleavage system P protein (glycine dehydrogenase) subunit 1: GBA63_21530; glycine cleavage system P protein (glycine dehydrogenase) subunit 2: GBA63_21525.
(2) [Protein]-S8-aminomethyldihydrolipoyllysine + Tetrahydrofolate <=> Dihydrolipoylprotein + 5,10-Methylenetetrahydrofolate + Ammonia (R04125, EC 2.1.2.10). Catalysed by glycine cleavage system T protein (aminomethyltransferase): GBA63_03835, gcvT (GBA63_21520).
(3) Dihydrolipoylprotein <=> Lipoylprotein. Dihydrolipoylprotein + NAD+ <=> Lipoylprotein + NADH + H+ (R03815, EC 1.8.1.4). Catalysed by dihydrolipoyl dehydrogenase: GBA63_03320.
(4) From the substrate of step 2: Glycine + Tetrahydrofolate <=> Ammonia + 5,10-Methylenetetrahydrofolate. Glycine + Tetrahydrofolate + NAD+ <=> 5,10-Methylenetetrahydrofolate + Ammonia + CO2 + NADH + H+ (R01221, EC 1.4.1.27). Catalysed by glycine cleavage system P protein (glycine dehydrogenase) subunit 1: GBA63_21530; glycine cleavage system P protein (glycine dehydrogenase) subunit 2: GBA63_21525; dihydrolipoyl dehydrogenase: GBA63_03320; glycine cleavage system T protein (aminomethyltransferase): GBA63_03835, gcvT; glycine cleavage system H protein: gcvH (GBA63_21515).

[Galactose degradation, Leloir pathway, galactose => alpha-D-glucose-1P (module M00632, complete in this genome)]
(1) D-Galactose <=> alpha-D-Galactose (R10619, EC 5.1.3.3). Catalysed by aldose 1-epimerase: GBA63_01750.
(2) alpha-D-Galactose <=> alpha-D-Galactose 1-phosphate. ATP + alpha-D-Galactose <=> ADP + alpha-D-Galactose 1-phosphate (R01092, EC 2.7.1.6). Catalysed by galactokinase: galK (GBA63_13015).
(3) alpha-D-Galactose 1-phosphate + UDP-glucose <=> UDP-alpha-D-galactose + D-Glucose 1-phosphate. UDP-glucose + alpha-D-Galactose 1-phosphate <=> D-Glucose 1-phosphate + UDP-alpha-D-galactose (R00955, EC 2.7.7.12). Catalysed by UDPglucose--hexose-1-phosphate uridylyltransferase: galT (GBA63_13025).
(4) UDP-alpha-D-galactose <=> UDP-glucose. UDP-glucose <=> UDP-alpha-D-galactose (R00291, EC 5.1.3.2). Catalysed by UDP-glucose 4-epimerase: GBA63_01240, GBA63_06945, GBA63_06950, galE (GBA63_13020).

[Leucine biosynthesis, 2-oxoisovalerate => 2-oxoisocaproate (module M00432, complete in this genome)]
(1) 3-Methyl-2-oxobutanoic acid + Acetyl-CoA <=> alpha-Isopropylmalate. alpha-Isopropylmalate + CoA <=> Acetyl-CoA + 3-Methyl-2-oxobutanoic acid + H2O (R01213, EC 2.3.3.13). Catalysed by 2-isopropylmalate synthase: GBA63_17465, GBA63_17480.
(2) alpha-Isopropylmalate => (2R,3S)-3-Isopropylmalate. alpha-Isopropylmalate <=> 2-Isopropylmaleate + H2O (R03968, EC 4.2.1.33). Catalysed by 3-isopropylmalate/(R)-2-methylmalate dehydratase large subunit: leuC (GBA63_00690); 3-isopropylmalate/(R)-2-methylmalate dehydratase small subunit: leuD (GBA63_00695). Then: (2R,3S)-3-Isopropylmalate <=> 2-Isopropylmaleate + H2O (R04001, EC 4.2.1.33). Catalysed by 3-isopropylmalate/(R)-2-methylmalate dehydratase large subunit: leuC; 3-isopropylmalate/(R)-2-methylmalate dehydratase small subunit: leuD.
(3) (2R,3S)-3-Isopropylmalate <=> 4-Methyl-2-oxopentanoate. (2R,3S)-3-Isopropylmalate + NAD+ <=> (2S)-2-Isopropyl-3-oxosuccinate + NADH + H+ (R04426, EC 1.1.1.85). Catalysed by 3-isopropylmalate dehydrogenase: leuB (GBA63_17475). Then: 4-Methyl-2-oxopentanoate + CO2 <=> (2S)-2-Isopropyl-3-oxosuccinate (R01652). Non-enzymatic.

[Fatty acid biosynthesis, initiation (module M00082, complete in this genome)]
(1) Acetyl-CoA <=> Malonyl-CoA. ATP + Acetyl-CoA + HCO3- <=> ADP + Orthophosphate + Malonyl-CoA (R00742, EC 6.4.1.2). Catalysed by acetyl-CoA carboxylase, biotin carboxylase subunit: accC (GBA63_00210), accC (GBA63_16295); acetyl-CoA carboxylase carboxyl transferase subunit alpha: GBA63_13640; acetyl-CoA carboxylase carboxyl transferase subunit beta: GBA63_13645; acetyl-CoA carboxylase biotin carboxyl carrier protein: accB (GBA63_00205), GBA63_16270; acetyl-CoA/propionyl-CoA/long-chain acyl-CoA carboxylase, biotin carboxylase, biotin carboxyl carrier protein: GBA63_03760.
(2) Malonyl-CoA <=> Malonyl-[acyl-carrier protein]. Malonyl-CoA + Acyl-carrier protein <=> CoA + Malonyl-[acyl-carrier protein] (R01626, EC 2.3.1.39). Catalysed by [acyl-carrier-protein] S-malonyltransferase: GBA63_09980, GBA63_17185.
(3) From the substrate of step 1: Acetyl-CoA <=> Acetyl-[acyl-carrier protein]. Reaction R01624. No gene is listed for this step.
(4) Acetyl-[acyl-carrier protein] + Malonyl-[acyl-carrier protein] <=> Acetoacetyl-[acp]. Acetyl-[acyl-carrier protein] + Malonyl-[acyl-carrier protein] <=> Acetoacetyl-[acp] + CO2 + Acyl-carrier protein (R04355, EC 2.3.1.179). Catalysed by 3-oxoacyl-[acyl-carrier-protein] synthase II: GBA63_08145, fabF (GBA63_10000).
Alternative to steps 3-4: Acetyl-CoA + Malonyl-[acyl-carrier protein] <=> Acetoacetyl-[acp]. Acetyl-CoA + Malonyl-[acyl-carrier protein] <=> Acetoacetyl-[acp] + CoA + CO2 (R10707, EC 2.3.1.180). Catalysed by 3-oxoacyl-[acyl-carrier-protein] synthase III: fabH (GBA63_09975).

[dTDP-L-Rha biosynthesis, Glc-1P => dTDP-L-Rha (module M00793, complete in this genome)]
(1) D-Glucose 1-phosphate <=> dTDP-glucose. dTTP + D-Glucose 1-phosphate <=> Diphosphate + dTDP-glucose (R02328, EC 2.7.7.24). Catalysed by glucose-1-phosphate thymidylyltransferase: rfbA (GBA63_17400).
(2) dTDP-glucose <=> dTDP-4-oxo-6-deoxy-D-glucose. dTDP-glucose <=> dTDP-4-oxo-6-deoxy-D-glucose + H2O (R06513, EC 4.2.1.46). Catalysed by dTDP-glucose 4,6-dehydratase: GBA63_05580, rfbB (GBA63_17405).
(3) dTDP-4-oxo-6-deoxy-D-glucose <=> dTDP-4-dehydro-beta-L-rhamnose (R06514, EC 5.1.3.13). Catalysed by dTDP-4-dehydrorhamnose 3,5-epimerase: rfbC (GBA63_17395).
(4) dTDP-4-dehydro-beta-L-rhamnose <=> dTDP-L-rhamnose. dTDP-L-rhamnose + NADP+ <=> dTDP-4-dehydro-beta-L-rhamnose + NADPH + H+ (R02777, EC 1.1.1.133). Catalysed by dTDP-4-dehydrorhamnose reductase: rfbD (GBA63_17330).

[Lipoic acid biosynthesis, plants and bacteria, octanoyl-ACP => dihydrolipoyl-E2/H (module M00881, complete in this genome)]
(1) Octanoyl-[acp] <=> [Lipoyl-carrier protein E2]-N6-octanoyl-L-lysine. Octanoyl-[acp] + Lipoyl-carrier protein E2 <=> [Lipoyl-carrier protein E2]-N6-octanoyl-L-lysine + Acyl-carrier protein (R12427, EC 2.3.1.181). Catalysed by lipoyl(octanoyl) transferase: lipB (GBA63_03340).
(2) [Lipoyl-carrier protein E2]-N6-octanoyl-L-lysine <=> Enzyme N6-(dihydrolipoyl)lysine. [Lipoyl-carrier protein E2]-N6-octanoyl-L-lysine + [Fe-S] cluster scaffold protein carrying a [4Fe-4S]2+ cluster + 2 S-Adenosyl-L-methionine + 2 Reduced [2Fe-2S] ferredoxin + 8 H+ <=> Enzyme N6-(dihydrolipoyl)lysine + [Fe-S] cluster scaffold protein + 2 Hydrogen sulfide + 4 Fe2+ + 2 L-Methionine + 2 5'-Deoxyadenosine + 2 Oxidized [2Fe-2S] ferredoxin (R12423, EC 2.8.1.8). Catalysed by lipoyl synthase: lipA (GBA63_03330).
(3) From the substrate of step 1: Octanoyl-[acp] <=> [Glycine cleavage system H]-N6-octanoyl-L-lysine. Octanoyl-[acp] + Glycine cleavage system H <=> [Glycine cleavage system H]-N6-octanoyl-L-lysine + Acyl-carrier protein (R12428, EC 2.3.1.181). Catalysed by lipoyl(octanoyl) transferase: lipB.
(4) [Glycine cleavage system H]-N6-octanoyl-L-lysine <=> Dihydrolipoylprotein. [Glycine cleavage system H]-N6-octanoyl-L-lysine + [Fe-S] cluster scaffold protein carrying a [4Fe-4S]2+ cluster + 2 S-Adenosyl-L-methionine + 2 Reduced [2Fe-2S] ferredoxin + 8 H+ <=> Dihydrolipoylprotein + [Fe-S] cluster scaffold protein + 2 Hydrogen sulfide + 4 Fe2+ + 2 L-Methionine + 2 5'-Deoxyadenosine + 2 Oxidized [2Fe-2S] ferredoxin (R12424, EC 2.8.1.8). Catalysed by lipoyl synthase: lipA.

[Thiamine salvage pathway, HMP/HET => TMP (module M00899, complete in this genome)]
(1) 5-(2-Hydroxyethyl)-4-methylthiazole <=> 4-Methyl-5-(2-phosphooxyethyl)thiazole. ATP + 5-(2-Hydroxyethyl)-4-methylthiazole <=> ADP + 4-Methyl-5-(2-phosphooxyethyl)thiazole (R04448, EC 2.7.1.50). Catalysed by hydroxyethylthiazole kinase: thiM (GBA63_02405).
(2) New starting compound: 4-Amino-5-hydroxymethyl-2-methylpyrimidine <=> 4-Amino-2-methyl-5-(phosphooxymethyl)pyrimidine. ATP + 4-Amino-5-hydroxymethyl-2-methylpyrimidine <=> ADP + 4-Amino-2-methyl-5-(phosphooxymethyl)pyrimidine (R03471, EC 2.7.1.49). Catalysed by hydroxymethylpyrimidine/phosphomethylpyrimidine kinase: thiD (GBA63_02400).
(3) 4-Amino-2-methyl-5-(phosphooxymethyl)pyrimidine <=> 4-Amino-5-hydroxymethyl-2-methylpyrimidine diphosphate. ATP + 4-Amino-2-methyl-5-(phosphooxymethyl)pyrimidine <=> ADP + 4-Amino-5-hydroxymethyl-2-methylpyrimidine diphosphate (R04509, EC 2.7.4.7). Catalysed by hydroxymethylpyrimidine/phosphomethylpyrimidine kinase: thiD.
(4) 4-Amino-5-hydroxymethyl-2-methylpyrimidine diphosphate + 4-Methyl-5-(2-phosphooxyethyl)thiazole <=> Thiamin monophosphate. 4-Amino-5-hydroxymethyl-2-methylpyrimidine diphosphate + 4-Methyl-5-(2-phosphooxyethyl)thiazole <=> Diphosphate + Thiamin monophosphate (R03223, EC 2.5.1.3). Catalysed by thiamine-phosphate pyrophosphorylase: thiE (GBA63_02420).

[Phosphatidylethanolamine (PE) biosynthesis, PA => PS => PE (module M00093, complete in this genome)]
(1) Phosphatidate <=> CDP-diacylglycerol. CTP + Phosphatidate <=> Diphosphate + CDP-diacylglycerol (R01799, EC 2.7.7.41). Catalysed by phosphatidate cytidylyltransferase: GBA63_10215.
(2) CDP-diacylglycerol <=> Phosphatidylserine. CDP-diacylglycerol + L-Serine <=> CMP + Phosphatidylserine (R01800, EC 2.7.8.8). Catalysed by CDP-diacylglycerol---serine O-phosphatidyltransferase: pssA (GBA63_01455).
(3) Phosphatidylserine <=> Phosphatidylethanolamine. Phosphatidylserine <=> Phosphatidylethanolamine + CO2 (R02055, EC 4.1.1.65). Catalysed by phosphatidylserine decarboxylase: GBA63_01460.

[Arginine biosynthesis, ornithine => arginine (module M00844, complete in this genome)]
(1) Carbamoyl phosphate + L-Ornithine <=> L-Citrulline. Carbamoyl phosphate + L-Ornithine <=> Orthophosphate + L-Citrulline (R01398, EC 2.1.3.3). Catalysed by ornithine carbamoyltransferase: argF (GBA63_16165).
(2) L-Citrulline + L-Aspartate <=> N-(L-Arginino)succinate. ATP + L-Citrulline + L-Aspartate <=> AMP + Diphosphate + N-(L-Arginino)succinate (R01954, EC 6.3.4.5). Catalysed by argininosuccinate synthase: GBA63_16125.
(3) N-(L-Arginino)succinate <=> L-Arginine + Fumarate. N-(L-Arginino)succinate <=> Fumarate + L-Arginine (R01086, EC 4.3.2.1). Catalysed by argininosuccinate lyase: argH (GBA63_07175).

[GDP-Man biosynthesis, Fru-6P => GDP-Man (module M01000, complete in this genome)]
(1) D-Fructose 6-phosphate <=> D-Mannose 6-phosphate. D-Mannose 6-phosphate <=> D-Fructose 6-phosphate (R00772, EC 5.3.1.8). Catalysed by mannose-6-phosphate isomerase: GBA63_14750, GBA63_21230.
(2) D-Mannose 6-phosphate <=> D-Mannose 1-phosphate (R01818, EC 5.4.2.8). Catalysed by mannose-1-phosphate guanylyltransferase / phosphomannomutase: GBA63_10380.
(3) D-Mannose 1-phosphate <=> GDP-mannose. GTP + D-Mannose 1-phosphate <=> Diphosphate + GDP-mannose (R00885, EC 2.7.7.13). Catalysed by mannose-1-phosphate guanylyltransferase: GBA63_02310, GBA63_11475; mannose-1-phosphate guanylyltransferase / phosphomannomutase: GBA63_10380.

[Cysteine biosynthesis, homocysteine + serine => cysteine (module M00338, complete in this genome)]
(1) L-Serine + L-Homocysteine <=> L-Cystathionine. L-Serine + L-Homocysteine <=> L-Cystathionine + H2O (R01290, EC 4.2.1.22). Catalysed by cystathionine beta-synthase: GBA63_01480.
(2) L-Cystathionine <=> L-Cysteine. L-Cystathionine + H2O <=> L-Cysteine + Ammonia + 2-Oxobutanoate (R01001, EC 4.4.1.1). Catalysed by cystathionine gamma-lyase: GBA63_01475.

[Proline degradation, proline => glutamate (module M00970, complete in this genome)]
(1) L-Proline <=> (S)-1-Pyrroline-5-carboxylate. L-Proline + Quinone <=> (S)-1-Pyrroline-5-carboxylate + Hydroquinone (R01253, EC 1.5.5.2). Catalysed by proline dehydrogenase: GBA63_16500.
(2) (S)-1-Pyrroline-5-carboxylate <=> L-Glutamate 5-semialdehyde. L-Glutamate 5-semialdehyde <=> (S)-1-Pyrroline-5-carboxylate + H2O (R03314). Non-enzymatic.
(3) L-Glutamate 5-semialdehyde <=> L-Glutamate. L-Glutamate 5-semialdehyde + NADP+ + H2O <=> L-Glutamate + NADPH + H+ (R13148, EC 1.2.1.88). Catalysed by 1-pyrroline-5-carboxylate dehydrogenase: pruA (GBA63_16495).

[GDP-L-Fuc biosynthesis, GDP-Man => GDP-L-Fuc (module M01016, complete in this genome)]
(1) GDP-mannose <=> GDP-4-dehydro-6-deoxy-D-mannose. GDP-mannose <=> GDP-4-dehydro-6-deoxy-D-mannose + H2O (R00888, EC 4.2.1.47). Catalysed by GDPmannose 4,6-dehydratase: gmd (GBA63_18280).
(2) GDP-4-dehydro-6-deoxy-D-mannose <=> GDP-L-fucose. GDP-L-fucose + NADP+ <=> GDP-4-dehydro-6-deoxy-D-mannose + NADPH + H+ (R05692, EC 1.1.1.271). Catalysed by GDP-L-fucose synthase: GBA63_18275.

[beta-Oxidation (module M00087, partly present)]
(1) Palmitoyl-CoA <=> trans-Hexadec-2-enoyl-CoA. Palmitoyl-CoA + FAD <=> trans-Hexadec-2-enoyl-CoA + FADH2 (R01279, EC 1.3.8.7). Catalysed by acyl-CoA dehydrogenase: GBA63_03965, GBA63_04185.
(2) trans-Hexadec-2-enoyl-CoA <=> (S)-3-Hydroxyhexadecanoyl-CoA. Reaction R04738. No gene is listed for this step.
(3) (S)-3-Hydroxyhexadecanoyl-CoA <=> 3-Oxopalmitoyl-CoA. (S)-3-Hydroxyhexadecanoyl-CoA + NAD+ <=> 3-Oxopalmitoyl-CoA + NADH + H+ (R04737, EC 1.1.1.35). Catalysed by 3-hydroxyacyl-CoA dehydrogenase: GBA63_13505.
(4) 3-Oxopalmitoyl-CoA <=> Tetradecanoyl-CoA + Acetyl-CoA. Tetradecanoyl-CoA + Acetyl-CoA <=> CoA + 3-Oxopalmitoyl-CoA (R03991, EC 2.3.1.16). Catalysed by acetyl-CoA acyltransferase: GBA63_13500.
(5) Tetradecanoyl-CoA <=> trans-Tetradec-2-enoyl-CoA. Tetradecanoyl-CoA + FAD <=> trans-Tetradec-2-enoyl-CoA + FADH2 (R03990, EC 1.3.8.7). Catalysed by acyl-CoA dehydrogenase: GBA63_03965, GBA63_04185.
(6) trans-Tetradec-2-enoyl-CoA <=> (S)-3-Hydroxytetradecanoyl-CoA. Reaction R04740. No gene is listed for this step.
(7) (S)-3-Hydroxytetradecanoyl-CoA <=> 3-Oxotetradecanoyl-CoA. (S)-3-Hydroxytetradecanoyl-CoA + NAD+ <=> 3-Oxotetradecanoyl-CoA + NADH (R04739, EC 1.1.1.35). Catalysed by 3-hydroxyacyl-CoA dehydrogenase: GBA63_13505.
(8) 3-Oxotetradecanoyl-CoA <=> Lauroyl-CoA + Acetyl-CoA. Lauroyl-CoA + Acetyl-CoA <=> CoA + 3-Oxotetradecanoyl-CoA (R03858, EC 2.3.1.16). Catalysed by acetyl-CoA acyltransferase: GBA63_13500.
(9) Lauroyl-CoA <=> 2-trans-Dodecenoyl-CoA. Lauroyl-CoA + FAD <=> 2-trans-Dodecenoyl-CoA + FADH2 (R03857, EC 1.3.8.7). Catalysed by acyl-CoA dehydrogenase: GBA63_03965, GBA63_04185.
(10) 2-trans-Dodecenoyl-CoA <=> (S)-3-Hydroxydodecanoyl-CoA. Reaction R04170. No gene is listed for this step.
(11) (S)-3-Hydroxydodecanoyl-CoA <=> 3-Oxododecanoyl-CoA. (S)-3-Hydroxydodecanoyl-CoA + NAD+ <=> 3-Oxododecanoyl-CoA + NADH + H+ (R04741, EC 1.1.1.35). Catalysed by 3-hydroxyacyl-CoA dehydrogenase: GBA63_13505.
(12) 3-Oxododecanoyl-CoA <=> Decanoyl-CoA + Acetyl-CoA. Decanoyl-CoA + Acetyl-CoA <=> CoA + 3-Oxododecanoyl-CoA (R04742, EC 2.3.1.16). Catalysed by acetyl-CoA acyltransferase: GBA63_13500.
(13) Decanoyl-CoA <=> trans-Dec-2-enoyl-CoA. Decanoyl-CoA + FAD <=> trans-Dec-2-enoyl-CoA + FADH2 (R04754, EC 1.3.8.7). Catalysed by acyl-CoA dehydrogenase: GBA63_03965, GBA63_04185.
(14) trans-Dec-2-enoyl-CoA <=> (S)-Hydroxydecanoyl-CoA. Reaction R04744. No gene is listed for this step.
(15) (S)-Hydroxydecanoyl-CoA <=> 3-Oxodecanoyl-CoA. (S)-Hydroxydecanoyl-CoA + NAD+ <=> 3-Oxodecanoyl-CoA + NADH + H+ (R04743, EC 1.1.1.35). Catalysed by 3-hydroxyacyl-CoA dehydrogenase: GBA63_13505.
(16) 3-Oxodecanoyl-CoA <=> Octanoyl-CoA + Acetyl-CoA. Octanoyl-CoA + Acetyl-CoA <=> CoA + 3-Oxodecanoyl-CoA (R03778, EC 2.3.1.16). Catalysed by acetyl-CoA acyltransferase: GBA63_13500.
(17) Octanoyl-CoA <=> trans-Oct-2-enoyl-CoA. Octanoyl-CoA + FAD <=> trans-Oct-2-enoyl-CoA + FADH2 (R03777, EC 1.3.8.7). Catalysed by acyl-CoA dehydrogenase: GBA63_03965, GBA63_04185.
(18) trans-Oct-2-enoyl-CoA <=> (S)-3-Hydroxyoctanoyl-CoA. Reaction R04746. No gene is listed for this step.
(19) (S)-3-Hydroxyoctanoyl-CoA <=> 3-Oxooctanoyl-CoA. (S)-3-Hydroxyoctanoyl-CoA + NAD+ <=> 3-Oxooctanoyl-CoA + NADH + H+ (R04745, EC 1.1.1.35). Catalysed by 3-hydroxyacyl-CoA dehydrogenase: GBA63_13505.
(20) 3-Oxooctanoyl-CoA <=> Hexanoyl-CoA + Acetyl-CoA. Hexanoyl-CoA + Acetyl-CoA <=> CoA + 3-Oxooctanoyl-CoA (R04747, EC 2.3.1.16). Catalysed by acetyl-CoA acyltransferase: GBA63_13500.
(21) Hexanoyl-CoA <=> trans-Hex-2-enoyl-CoA. Hexanoyl-CoA + FAD <=> trans-Hex-2-enoyl-CoA + FADH2 (R04751, EC 1.3.8.7). Catalysed by acyl-CoA dehydrogenase: GBA63_03965, GBA63_04185.
(22) trans-Hex-2-enoyl-CoA <=> (S)-Hydroxyhexanoyl-CoA. Reaction R04749. No gene is listed for this step.
(23) (S)-Hydroxyhexanoyl-CoA <=> 3-Oxohexanoyl-CoA. (S)-Hydroxyhexanoyl-CoA + NAD+ <=> 3-Oxohexanoyl-CoA + NADH + H+ (R04748, EC 1.1.1.35). Catalysed by 3-hydroxyacyl-CoA dehydrogenase: GBA63_13505.
(24) 3-Oxohexanoyl-CoA <=> Butanoyl-CoA + Acetyl-CoA. Acetyl-CoA + Butanoyl-CoA <=> CoA + 3-Oxohexanoyl-CoA (R01177, EC 2.3.1.16, 2.3.1.9). Catalysed by acetyl-CoA C-acetyltransferase: GBA63_03570, GBA63_04525; acetyl-CoA acyltransferase: GBA63_13500.
(25) Butanoyl-CoA <=> Crotonoyl-CoA. Butanoyl-CoA + FAD <=> FADH2 + Crotonoyl-CoA (R01175, EC 1.3.8.7). Catalysed by acyl-CoA dehydrogenase: GBA63_03965, GBA63_04185.
(26) Crotonoyl-CoA <=> (S)-3-Hydroxybutanoyl-CoA. (S)-3-Hydroxybutanoyl-CoA <=> Crotonoyl-CoA + H2O (R03026, EC 4.2.1.150). Catalysed by short-chain-enoyl-CoA hydratase: GBA63_04755.
(27) (S)-3-Hydroxybutanoyl-CoA <=> Acetoacetyl-CoA. (S)-3-Hydroxybutanoyl-CoA + NAD+ <=> Acetoacetyl-CoA + NADH + H+ (R01975, EC 1.1.1.35). Catalysed by 3-hydroxyacyl-CoA dehydrogenase: GBA63_13505.
(28) Acetoacetyl-CoA <=> Acetyl-CoA. 2 Acetyl-CoA <=> CoA + Acetoacetyl-CoA (R00238, EC 2.3.1.16, 2.3.1.9). Catalysed by acetyl-CoA C-acetyltransferase: GBA63_03570, GBA63_04525; acetyl-CoA acyltransferase: GBA63_13500.

[Cobalamin biosynthesis, anaerobic, uroporphyrinogen III => sirohydrochlorin => cobyrinate a,c-diamide (module M00924, partly present)]
(1) Uroporphyrinogen III <=> Precorrin 2. 2 S-Adenosyl-L-methionine + Uroporphyrinogen III <=> 2 S-Adenosyl-L-homocysteine + Precorrin 2 (R03194, EC 2.1.1.107). Catalysed by uroporphyrinogen III methyltransferase / synthase: cobA (GBA63_12670).
(2) Precorrin 2 <=> Sirohydrochlorin. Precorrin 2 + NAD+ <=> Sirohydrochlorin + NADH + H+ (R03947, EC 1.3.1.76). Catalysed by precorrin-2 dehydrogenase: GBA63_12685.
(3) Sirohydrochlorin <=> Cobalt-sirohydrochlorin. Sirohydrochlorin + Cobalt ion <=> Cobalt-sirohydrochlorin + 2 H+ (R05807, EC 4.99.1.3). Catalysed by sirohydrochlorin cobaltochelatase: GBA63_05965.
(4) Cobalt-sirohydrochlorin <=> Cobalt-factor III. Cobalt-sirohydrochlorin + S-Adenosyl-L-methionine <=> Cobalt-factor III + S-Adenosyl-L-homocysteine (R05808, EC 2.1.1.151). Catalysed by precorrin-2/cobalt-factor-2 C20-methyltransferase: cobI (GBA63_05930).
(5) Cobalt-factor III <=> Cobalt-precorrin 4. S-Adenosyl-L-methionine + Cobalt-factor III + Reduced acceptor <=> S-Adenosyl-L-homocysteine + Cobalt-precorrin 4 + Acceptor (R11580, EC 2.1.1.272). Catalysed by cobalt-precorrin 5A hydrolase / cobalt-factor III methyltransferase / precorrin-3B C17-methyltransferase: cobJ (GBA63_05950).
(6) Cobalt-precorrin 4 <=> Cobalt-precorrin 5A. Cobalt-precorrin 4 + S-Adenosyl-L-methionine <=> Cobalt-precorrin 5A + S-Adenosyl-L-homocysteine (R05810, EC 2.1.1.271). Catalysed by precorrin-4/cobalt-precorrin-4 C11-methyltransferase: cobM (GBA63_05935).
(7) Cobalt-precorrin 5A <=> Cobalt-precorrin 5B. Cobalt-precorrin 5A + H2O <=> Cobalt-precorrin 5B + Acetaldehyde (R07772, EC 3.7.1.12). Catalysed by cobalt-precorrin 5A hydrolase / cobalt-factor III methyltransferase / precorrin-3B C17-methyltransferase: cobJ.
(8) Cobalt-precorrin 5B <=> Cobalt-precorrin 6. Cobalt-precorrin 5B + S-Adenosyl-L-methionine <=> Cobalt-precorrin 6 + S-Adenosyl-L-homocysteine (R07773, EC 2.1.1.195). Catalysed by cobalt-precorrin-5B (C1)-methyltransferase: GBA63_05940.
(9) Cobalt-precorrin 6 <=> Cobalt-dihydro-precorrin 6. Reaction R05812. No gene is listed for this step.
(10) Cobalt-dihydro-precorrin 6 <=> Cobalt-precorrin 7. Cobalt-dihydro-precorrin 6 + S-Adenosyl-L-methionine <=> Cobalt-precorrin 7 + S-Adenosyl-L-homocysteine + CO2 (R07774, EC 2.1.1.196). Catalysed by precorrin-6B C5,15-methyltransferase / cobalt-precorrin-6B C5,C15-methyltransferase: cbiE (GBA63_05945).
(11) Cobalt-precorrin 7 <=> Cobalt-precorrin 8. Cobalt-precorrin 7 + S-Adenosyl-L-methionine <=> Cobalt-precorrin 8 + S-Adenosyl-L-homocysteine (R07775, EC 2.1.1.289). Catalysed by precorrin-6B C5,15-methyltransferase / cobalt-precorrin-6B C5,C15-methyltransferase: cbiE.
(12) Cobalt-precorrin 8 <=> Cobyrinate (R05814, EC 5.4.99.60). Catalysed by precorrin-8X/cobalt-precorrin-8 methylmutase: GBA63_05960.
(13) Cobyrinate <=> Cob(II)yrinate a,c diamide. Cobyrinate + 2 L-Glutamine + 2 ATP + 2 H2O <=> Cob(II)yrinate a,c diamide + 2 L-Glutamate + 2 ADP + 2 Orthophosphate (R05815, EC 6.3.5.11). Catalysed by cobyrinic acid a,c-diamide synthase: GBA63_05925.

[Valine/isoleucine biosynthesis, pyruvate => valine / 2-oxobutanoate => isoleucine (module M00019, partly present)]
(1) Pyruvate <=> (S)-2-Acetolactate. (S)-2-Acetolactate + CO2 <=> 2 Pyruvate (R00226, EC 2.2.1.6). Catalysed by acetolactate synthase I/II/III large subunit: GBA63_11955, ilvB (GBA63_17445).
(2) (S)-2-Acetolactate <=> 3-Hydroxy-3-methyl-2-oxobutanoic acid (R05071, EC 1.1.1.86). Catalysed by ketol-acid reductoisomerase: ilvC (GBA63_17455).
(3) 3-Hydroxy-3-methyl-2-oxobutanoic acid => (R)-2,3-Dihydroxy-3-methylbutanoate. (R)-2,3-Dihydroxy-3-methylbutanoate + NADP+ <=> 3-Hydroxy-3-methyl-2-oxobutanoic acid + NADPH + H+ (R04440, EC 1.1.1.86). Catalysed by ketol-acid reductoisomerase: ilvC.
Alternative to steps 2-3: (S)-2-Acetolactate => (R)-2,3-Dihydroxy-3-methylbutanoate. (R)-2,3-Dihydroxy-3-methylbutanoate + NADP+ <=> (S)-2-Acetolactate + NADPH + H+ (R04439, EC 1.1.1.86). Catalysed by ketol-acid reductoisomerase: ilvC.
(4) (R)-2,3-Dihydroxy-3-methylbutanoate <=> 3-Methyl-2-oxobutanoic acid. (R)-2,3-Dihydroxy-3-methylbutanoate <=> 3-Methyl-2-oxobutanoic acid + H2O (R04441, EC 4.2.1.9). Catalysed by dihydroxy-acid dehydratase: GBA63_06385, ilvD (GBA63_09705).
(5) 3-Methyl-2-oxobutanoic acid <=> L-Valine. L-Valine + 2-Oxoglutarate <=> 3-Methyl-2-oxobutanoic acid + L-Glutamate (R01214, EC 2.6.1.42). Catalysed by branched-chain amino acid aminotransferase: GBA63_11880, GBA63_17460.
(6) New starting compound: 2-Oxobutanoate <=> (S)-2-Aceto-2-hydroxybutanoate. Pyruvate + 2-Oxobutanoate <=> (S)-2-Aceto-2-hydroxybutanoate + CO2 (R08648, EC 2.2.1.6). Catalysed by acetolactate synthase I/II/III large subunit: GBA63_11955, ilvB.
(7) (S)-2-Aceto-2-hydroxybutanoate <=> (R)-3-Hydroxy-3-methyl-2-oxopentanoate (R05069, EC 1.1.1.86). Catalysed by ketol-acid reductoisomerase: ilvC.
(8) (R)-3-Hydroxy-3-methyl-2-oxopentanoate => (R)-2,3-Dihydroxy-3-methylpentanoate. (R)-2,3-Dihydroxy-3-methylpentanoate + NADP+ <=> (R)-3-Hydroxy-3-methyl-2-oxopentanoate + NADPH + H+ (R05068, EC 1.1.1.86). Catalysed by ketol-acid reductoisomerase: ilvC.
(9) (R)-2,3-Dihydroxy-3-methylpentanoate <=> (S)-3-Methyl-2-oxopentanoic acid. (R)-2,3-Dihydroxy-3-methylpentanoate <=> (S)-3-Methyl-2-oxopentanoic acid + H2O (R05070, EC 4.2.1.9). Catalysed by dihydroxy-acid dehydratase: GBA63_06385, ilvD.
(10) (S)-3-Methyl-2-oxopentanoic acid <=> L-Isoleucine. L-Isoleucine + 2-Oxoglutarate <=> (S)-3-Methyl-2-oxopentanoic acid + L-Glutamate (R02199, EC 2.6.1.42). Catalysed by branched-chain amino acid aminotransferase: GBA63_11880, GBA63_17460.

[Tetrahydrofolate biosynthesis, GTP => THF (module M00126, partly present)]
(1) GTP <=> Formamidopyrimidine nucleoside triphosphate. GTP + H2O <=> Formamidopyrimidine nucleoside triphosphate (R00428, EC 3.5.4.16). Catalysed by GTP cyclohydrolase IA: folE (GBA63_08705).
(2) Formamidopyrimidine nucleoside triphosphate <=> 2,5-Diaminopyrimidine nucleoside triphosphate. Formamidopyrimidine nucleoside triphosphate + H2O <=> 2,5-Diaminopyrimidine nucleoside triphosphate + Formate (R05046, EC 3.5.4.16). Catalysed by GTP cyclohydrolase IA: folE.
(3) 2,5-Diaminopyrimidine nucleoside triphosphate <=> 2,5-Diamino-6-(5'-triphosphoryl-3',4'-trihydroxy-2'-oxopentyl)-amino-4-oxopyrimidine (R05048, EC 3.5.4.16). Catalysed by GTP cyclohydrolase IA: folE.
(4) 2,5-Diamino-6-(5'-triphosphoryl-3',4'-trihydroxy-2'-oxopentyl)-amino-4-oxopyrimidine <=> 7,8-Dihydroneopterin 3'-triphosphate. 7,8-Dihydroneopterin 3'-triphosphate + H2O <=> 2,5-Diamino-6-(5'-triphosphoryl-3',4'-trihydroxy-2'-oxopentyl)-amino-4-oxopyrimidine (R04639, EC 3.5.4.16). Catalysed by GTP cyclohydrolase IA: folE.
(5) 7,8-Dihydroneopterin 3'-triphosphate <=> Dihydroneopterin phosphate. Reaction R04638. No gene is listed for this step.
(6) Dihydroneopterin phosphate <=> 7,8-Dihydroneopterin. Reaction R04621. No gene is listed for this step.
Alternative to steps 5-6: 7,8-Dihydroneopterin 3'-triphosphate <=> 7,8-Dihydroneopterin. 7,8-Dihydroneopterin 3'-triphosphate + 3 H2O <=> 7,8-Dihydroneopterin + 3 Orthophosphate (R04620, EC 3.1.3.1). Catalysed by alkaline phosphatase: GBA63_21895; alkaline phosphatase D: GBA63_17860, GBA63_20740.
(7) 7,8-Dihydroneopterin <=> 6-(Hydroxymethyl)-7,8-dihydropterin. 7,8-Dihydroneopterin <=> Glycolaldehyde + 6-(Hydroxymethyl)-7,8-dihydropterin (R03504, EC 4.1.2.25). Catalysed by 7,8-dihydroneopterin aldolase/epimerase/oxygenase: folB (GBA63_05530).
(8) 6-(Hydroxymethyl)-7,8-dihydropterin <=> 6-Hydroxymethyl-7,8-dihydropterin diphosphate. ATP + 6-(Hydroxymethyl)-7,8-dihydropterin <=> AMP + 6-Hydroxymethyl-7,8-dihydropterin diphosphate (R03503, EC 2.7.6.3). Catalysed by 2-amino-4-hydroxy-6-hydroxymethyldihydropteridine diphosphokinase: folK (GBA63_14365).
(9) From the product of step 7: 6-(Hydroxymethyl)-7,8-dihydropterin <=> Dihydropteroate. 6-(Hydroxymethyl)-7,8-dihydropterin + 4-Aminobenzoate <=> Dihydropteroate + H2O (R03066, EC 2.5.1.15). Catalysed by dihydropteroate synthase: folP (GBA63_14375).
(10) From the product of step 8: 6-Hydroxymethyl-7,8-dihydropterin diphosphate <=> Dihydropteroate. 6-Hydroxymethyl-7,8-dihydropterin diphosphate + 4-Aminobenzoate <=> Diphosphate + Dihydropteroate (R03067, EC 2.5.1.15). Catalysed by dihydropteroate synthase: folP.
(11) Dihydropteroate <=> Dihydrofolate. ATP + Dihydropteroate + L-Glutamate <=> ADP + Orthophosphate + Dihydrofolate (R02237, EC 6.3.2.12, 6.3.2.17). Catalysed by dihydrofolate synthase / folylpolyglutamate synthase: GBA63_11035.
(12) Dihydrofolate <=> Tetrahydrofolate. Reaction R00936 or R00939. No gene is listed for this step.

[Leucine degradation, leucine => acetoacetate + acetyl-CoA (module M00036, partly present)]
(1) L-Leucine <=> 4-Methyl-2-oxopentanoate. L-Leucine + 2-Oxoglutarate <=> 4-Methyl-2-oxopentanoate + L-Glutamate (R01090, EC 2.6.1.42). Catalysed by branched-chain amino acid aminotransferase: GBA63_11880, GBA63_17460.
(2) 4-Methyl-2-oxopentanoate + Enzyme N6-(lipoyl)lysine => [Dihydrolipoyllysine-residue (2-methylpropanoyl)transferase] S-(3-methylbutanoyl)dihydrolipoyllysine. 4-Methyl-2-oxopentanoate + Thiamin diphosphate <=> 3-Methyl-1-hydroxybutyl-ThPP + CO2 (R07601, EC 1.2.4.4). Catalysed by 2-oxoisovalerate dehydrogenase E1 component subunit alpha: GBA63_03685; 2-oxoisovalerate dehydrogenase E1 component subunit beta: GBA63_03690. Then: 3-Methyl-1-hydroxybutyl-ThPP + Enzyme N6-(lipoyl)lysine <=> [Dihydrolipoyllysine-residue (2-methylpropanoyl)transferase] S-(3-methylbutanoyl)dihydrolipoyllysine + Thiamin diphosphate (R07602, EC 1.2.4.4). Catalysed by 2-oxoisovalerate dehydrogenase E1 component subunit alpha: GBA63_03685; 2-oxoisovalerate dehydrogenase E1 component subunit beta: GBA63_03690.
(3) [Dihydrolipoyllysine-residue (2-methylpropanoyl)transferase] S-(3-methylbutanoyl)dihydrolipoyllysine <=> 3-Methylbutanoyl-CoA + Enzyme N6-(dihydrolipoyl)lysine. 3-Methylbutanoyl-CoA + Enzyme N6-(dihydrolipoyl)lysine <=> CoA + [Dihydrolipoyllysine-residue (2-methylpropanoyl)transferase] S-(3-methylbutanoyl)dihydrolipoyllysine (R04097, EC 2.3.1.168). Catalysed by 2-oxoisovalerate dehydrogenase E2 component (dihydrolipoyl transacylase): GBA63_03695.
(4) Enzyme N6-(dihydrolipoyl)lysine <=> Enzyme N6-(lipoyl)lysine. Enzyme N6-(dihydrolipoyl)lysine + NAD+ <=> Enzyme N6-(lipoyl)lysine + NADH + H+ (R07618, EC 1.8.1.4). Catalysed by dihydrolipoyl dehydrogenase: GBA63_03320.
(5) From the product of step 3: 3-Methylbutanoyl-CoA <=> 3-Methylcrotonyl-CoA. 3-Methylbutanoyl-CoA + FAD <=> 3-Methylcrotonyl-CoA + FADH2 (R04095, EC 1.3.8.7). Catalysed by acyl-CoA dehydrogenase: GBA63_03965, GBA63_04185.
(6) 3-Methylcrotonyl-CoA <=> 3-Methylglutaconyl-CoA. ATP + 3-Methylcrotonyl-CoA + HCO3- <=> ADP + Orthophosphate + 3-Methylglutaconyl-CoA (R04138, EC 6.4.1.4). Catalysed by 3-methylcrotonyl-CoA carboxylase beta subunit: GBA63_11845.
(7) 3-Methylglutaconyl-CoA <=> (S)-3-Hydroxy-3-methylglutaryl-CoA. (S)-3-Hydroxy-3-methylglutaryl-CoA <=> 3-Methylglutaconyl-CoA + H2O (R02085, EC 4.2.1.18). Catalysed by methylglutaconyl-CoA hydratase: GBA63_11835.
(8) (S)-3-Hydroxy-3-methylglutaryl-CoA <=> Acetoacetate. (S)-3-Hydroxy-3-methylglutaryl-CoA <=> Acetyl-CoA + Acetoacetate (R01360, EC 4.1.3.4). Catalysed by hydroxymethylglutaryl-CoA lyase: GBA63_11815.

[Citrate cycle (TCA cycle, Krebs cycle) (module M00009, partly present)]
(1) Acetyl-CoA + Oxaloacetate <=> Citrate. Reaction R00351 (GBA63_03260, GBA63_03265, GBA63_11785), as in step 1 of module M00010.
(2) Citrate <=> Isocitrate. Reaction R01325 (acnA), as in step 2 of module M00010. Then: Reaction R01900 (acnA), as in step 2 of module M00010. Alternatively: Reaction R01324 (acnA), as in step 2 of module M00010.
(3) Isocitrate <=> 2-Oxoglutarate. Reaction R00709 (GBA63_09540, GBA63_13590), as in step 3 of module M00010.
(4) 2-Oxoglutarate + Enzyme N6-(lipoyl)lysine => [Dihydrolipoyllysine-residue succinyltransferase] S-succinyldihydrolipoyllysine. 2-Oxoglutarate + Thiamin diphosphate <=> 3-Carboxy-1-hydroxypropyl-ThPP + CO2 (R00621, EC 1.2.4.2). Catalysed by 2-oxoglutarate dehydrogenase E1 component: GBA63_03475. Then: 3-Carboxy-1-hydroxypropyl-ThPP + Enzyme N6-(lipoyl)lysine <=> [Dihydrolipoyllysine-residue succinyltransferase] S-succinyldihydrolipoyllysine + Thiamin diphosphate (R03316, EC 1.2.4.2). Catalysed by 2-oxoglutarate dehydrogenase E1 component: GBA63_03475. Alternatively: 2-Oxoglutarate + Enzyme N6-(lipoyl)lysine <=> [Dihydrolipoyllysine-residue succinyltransferase] S-succinyldihydrolipoyllysine + CO2 (R01700, EC 1.2.4.2). Catalysed by 2-oxoglutarate dehydrogenase E1 component: GBA63_03475.
(5) [Dihydrolipoyllysine-residue succinyltransferase] S-succinyldihydrolipoyllysine => Succinyl-CoA + Enzyme N6-(dihydrolipoyl)lysine. Succinyl-CoA + Enzyme N6-(dihydrolipoyl)lysine <=> CoA + [Dihydrolipoyllysine-residue succinyltransferase] S-succinyldihydrolipoyllysine (R02570, EC 2.3.1.61). Catalysed by 2-oxoglutarate dehydrogenase E2 component (dihydrolipoamide succinyltransferase): odhB (GBA63_03480).
(6) Enzyme N6-(dihydrolipoyl)lysine <=> Enzyme N6-(lipoyl)lysine. Reaction R07618 (GBA63_03320), as in step 4 of module M00036.
